One subsystem of AGORA2 Cutibacterium acnes HL063PA1, a genome-scale metabolic model of Cutibacterium acnes HL063PA1, version 2.01: 10 reactions and 12 genes.

- D-Erythrose 4-phosphate + H2O + NAD+ ⇌ 4-Phospho-D-erythronate + 2 H+ + NADH in the cytosol. Erythrose 4-phosphate dehydrogenase (EC 1.2.1.72), encoded by 765113.3.1633.peg.
- 4-Phospho-D-erythronate + NAD+ ⇌ H+ + NADH + 2-Oxo-3-hydroxy-4-phosphobutanoate in the cytosol. Erythronate 4-phosphate (4per) dehydrogenase (EC 1.1.1.290), encoded by 765113.3.2096_4.peg.
- L-glutamate + 2-Oxo-3-hydroxy-4-phosphobutanoate ⇌ 2-Oxoglutarate + O-Phospho-4-hydroxy-L-threonine in the cytosol. O-Phospho-4-hydroxy-L-threonine:2-oxoglutarate aminotransferase (EC 2.6.1.52), encoded by 765113.3.958.peg.
- H2O + O-Phospho-4-hydroxy-L-threonine → 4-Hydroxy-L-threonine + phosphate in the cytosol. 4-Hydroxy-L-threonine synthase (EC 4.2.3.1), encoded by HMPREF9611_RS01440 or WP_002518907.1.
- Glyceraldehyde 3-phosphate + L-glutamine + D-ribulose 5-phosphate(2-) → L-glutamate + 3 H2O + H+ + phosphate + Pyridoxal 5-phosphate in the cytosol. Pyridoxine biosynthesis glutamine amidotransferase (EC 2.4.2.-), encoded by HMPREF9611_RS02855 or HMPREF9611_RS02860.
- ATP + Pyridoxamine → ADP + H+ + Pyridoxamine 5-phosphate in the cytosol. Pyridoxamine Kinase (EC 2.7.1.35), encoded by (HMPREF9611_RS01585 or WP_002524933.1) or (WP_002516845.1 or HMPREF9611_RS01445).
- H2O + O2 + Pyridoxamine 5-phosphate → Hydrogen peroxide + Ammonium + Pyridoxal 5-phosphate in the cytosol. Pyridoxamine 5-Phosphate Oxidase (EC 1.4.3.5), encoded by WP_002514275.1.
- ATP + Pyridoxal → ADP + H+ + Pyridoxal 5-phosphate in the cytosol. Pyridoxal Kinase (EC 2.7.1.35), encoded by (WP_002524933.1 or HMPREF9611_RS01585) or (HMPREF9611_RS01445 or WP_002516845.1).
- ATP + Pyridoxine → ADP + H+ + Pyridoxine 5-phosphate in the cytosol. Pyridoxine Kinase (EC 2.7.1.35), encoded by (WP_002524933.1 or HMPREF9611_RS01585) or (WP_002516845.1 or HMPREF9611_RS01445).
- NAD+ + Pyridoxine 5-phosphate → H+ + NADH + Pyridoxal 5-phosphate in the cytosol. pyridoxine 5-phosphate oxidase (anaerboic (EC 1.4.3.5), no gene assigned.

Genes: HMPREF9611_RS01440, WP_002518907.1, 765113.3.1633.peg, 765113.3.958.peg, 765113.3.2096_4.peg, HMPREF9611_RS02855, HMPREF9611_RS02860, WP_002514275.1, HMPREF9611_RS01585, WP_002524933.1, WP_002516845.1, HMPREF9611_RS01445

Subsystem: Vitamin B6 metabolism